Phenylpropanoid biosynthesis in Streptomyces hygroscopicus subsp. jinggangensis TL01
Subsystem of Path2Models BMID000000142575, a genome-scale metabolic model of Streptomyces hygroscopicus subsp. jinggangensis TL01. It holds 4 reactions and 5 genes.
The model assigns no subsystems; reactions are grouped by the KEGG pathway of their KEGG reaction, so a group may be only a fragment of its pathway. Arrows are two-way because the pipeline did not curate directions.

- 4-hydroxycinnamyl alcohol <=> p-hydroxyphenyl lignin in the intracellular. Donor:hydrogen-peroxide oxidoreductase (EC 1.11.1.21, 1.11.1.7), encoded by SHJGH_2199 or SHJGH_8021. KEGG R04007.
- coniferol <=> guaiacyl lignin in the intracellular. Donor:hydrogen-peroxide oxidoreductase (EC 1.11.1.21, 1.11.1.7), encoded by SHJGH_2199 or SHJGH_8021. KEGG R02596.
- sinapyl alcohol <=> syringal lignin in the intracellular. Donor:hydrogen-peroxide oxidoreductase (EC 1.11.1.21, 1.11.1.7), encoded by SHJGH_2199 or SHJGH_8021. KEGG R03919.
- H2O + cis-beta-D-glucosyl-2-hydroxycinnamate <=> cis-2-coumarate + D-glucopyranose in the intracellular. beta-D-Glucosyl-2-coumarinate glucohydrolase (EC 3.2.1.21), encoded by SHJGH_1661 or SHJGH_6398 or SHJGH_7472. KEGG R04998.